Pathway: Microbial metabolism in diverse environments - Carya illinoinensis (pecan) (part 2 of 2)
KEGG pathway cill01120
Organism: Carya illinoinensis (pecan) (Eukaryotes > Plants > Eudicots > Walnut family)
Genes are placed on KEGG's reference pathway by orthology. The organism may not use every step.

Further reactions
* (S)-4-Amino-5-oxopentanoate <=> 5-Aminolevulinate. 5-Aminolevulinate <=> (S)-4-Amino-5-oxopentanoate (R02272, EC 5.4.3.8). Catalysed by glutamate-1-semialdehyde 2,1-aminomutase: 122281055.
* 5-Aminolevulinate <=> Porphobilinogen. 2 5-Aminolevulinate <=> Porphobilinogen + 2 H2O (R00036, EC 4.2.1.24). Catalysed by porphobilinogen synthase: 122299078.
* Porphobilinogen <=> Hydroxymethylbilane. 4 Porphobilinogen + H2O <=> Hydroxymethylbilane + 4 Ammonia (R00084, EC 2.5.1.61). Catalysed by hydroxymethylbilane synthase: 122316886.
* Hydroxymethylbilane <=> Uroporphyrinogen III. Hydroxymethylbilane <=> Uroporphyrinogen III + H2O (R03165, EC 4.2.1.75). Catalysed by uroporphyrinogen-III synthase: 122299428.
* Uroporphyrinogen III <=> Precorrin 2. 2 S-Adenosyl-L-methionine + Uroporphyrinogen III <=> 2 S-Adenosyl-L-homocysteine + Precorrin 2 (R03194, EC 2.1.1.107). Catalysed by uroporphyrin-III C-methyltransferase: 122292609.
* Isocitrate <=> Glyoxylate. Isocitrate <=> Succinate + Glyoxylate (R00479, EC 4.1.3.1). Catalysed by isocitrate/methylisocitrate lyase: 122303824.
* Isocitrate <=> 2-Oxoglutarate. Isocitrate + NAD+ <=> 2-Oxoglutarate + CO2 + NADH + H+ (R00709, EC 1.1.1.41). Catalysed by isocitrate dehydrogenase (NAD+): 122276278, 122279951, 122309835, 122315714.
* 3-Phospho-D-glycerate <=> 3-Phosphonooxypyruvate. 3-Phospho-D-glycerate + NAD+ <=> 3-Phosphonooxypyruvate + NADH + H+ (R01513, EC 1.1.1.95). Catalysed by D-3-phosphoglycerate dehydrogenase / 2-oxoglutarate reductase: 122279585, 122309075, 122313304.
* D-Glyceraldehyde 3-phosphate <=> 3-Phospho-D-glycerate. D-Glyceraldehyde 3-phosphate + NADP+ + H2O <=> 3-Phospho-D-glycerate + NADPH + H+ (R01058, EC 1.2.1.9). Catalysed by glyceraldehyde-3-phosphate dehydrogenase (NADP+): 122296344, 122299530, 122317369.
* D-Fructose 6-phosphate <=> D-Fructose 1,6-bisphosphate. Diphosphate + D-Fructose 6-phosphate <=> Orthophosphate + D-Fructose 1,6-bisphosphate (R00764, EC 2.7.1.90). Catalysed by diphosphate-dependent phosphofructokinase: 122274226, 122277769, 122279264, 122316740.
* D-Ribose 5-phosphate <=> 5-Phospho-alpha-D-ribose 1-diphosphate. ATP + D-Ribose 5-phosphate <=> AMP + 5-Phospho-alpha-D-ribose 1-diphosphate (R01049, EC 2.7.6.1). Catalysed by ribose-phosphate pyrophosphokinase: 122280469, 122288840, 122292047, 122294191.
* L-Pipecolate <=> (S)-2,3,4,5-Tetrahydropyridine-2-carboxylate. L-Pipecolate + Oxygen <=> (S)-2,3,4,5-Tetrahydropyridine-2-carboxylate + Hydrogen peroxide (R02204, EC 1.5.3.7). Catalysed by sarcosine oxidase / L-pipecolate oxidase: 122315898, 122317810.
* L-2-Aminoadipate 6-semialdehyde <=> L-2-Aminoadipate. L-2-Aminoadipate 6-semialdehyde + NAD+ + H2O <=> L-2-Aminoadipate + NADH + H+ (R03102, EC 1.2.1.31). Catalysed by aldehyde dehydrogenase family 7 member A1: 122304268.
* L-2-Aminoadipate 6-semialdehyde <=> L-2-Aminoadipate. L-2-Aminoadipate 6-semialdehyde + NADP+ + H2O <=> L-2-Aminoadipate + NADPH + H+ (R03103, EC 1.2.1.31). Catalysed by aldehyde dehydrogenase family 7 member A1: 122304268.
* L-Serine <=> O-Acetyl-L-serine. L-Serine + Acetyl-CoA <=> O-Acetyl-L-serine + CoA (R00586, EC 2.3.1.30). Catalysed by serine O-acetyltransferase: 122277641, 122282077, 122304385, 122315615.
* Hydrogen sulfide + O-Acetyl-L-serine <=> Acetate + L-Cysteine. O-Acetyl-L-serine + Hydrogen sulfide <=> L-Cysteine + Acetate (R00897, EC 2.5.1.47). Catalysed by cysteine synthase: 122275362, 122281174, 122300573, 122315141, 122315299, 122315300, 122315849; L-3-cyanoalanine synthase/ cysteine synthase: 122310197.
* L-Serine <=> 5,10-Methylenetetrahydromethanopterin. L-Serine + 5,6,7,8-Tetrahydromethanopterin <=> 5,10-Methylenetetrahydromethanopterin + Glycine + H2O (R09099, EC 2.1.2.1). Catalysed by glycine hydroxymethyltransferase: 122300173, 122300256, 122300258, 122309608, 122310552, 122313457, 122315742, 122316844, 122317345.
* 2-Phospho-D-glycerate <=> 3-Phospho-D-glycerate (R01518, EC 5.4.2.11, 5.4.2.12). Catalysed by 2,3-bisphosphoglycerate-dependent phosphoglycerate mutase: 122309650, 122314437; 2,3-bisphosphoglycerate-independent phosphoglycerate mutase: 122278911; 2,3-bisphosphoglycerate-dependent phosphoglycerate mutase: 122296455, 122306057.
* alpha-D-Glucose 6-phosphate <=> beta-D-Fructose 6-phosphate (R02740, EC 5.3.1.9). Catalysed by glucose-6-phosphate isomerase: 122295435, 122315907.
* Homogentisate <=> 4-Maleylacetoacetate. Homogentisate + Oxygen <=> 4-Maleylacetoacetate (R02519, EC 1.13.11.5). Catalysed by homogentisate 1,2-dioxygenase: 122280501, 122288875.
* 4-Maleylacetoacetate <=> 4-Fumarylacetoacetate (R03181, EC 5.2.1.2). Catalysed by maleylacetoacetate isomerase: 122278343, 122289587, 122289599.
* 3-Fumarylpyruvate <=> Fumarate + Pyruvate. 3-Fumarylpyruvate + H2O <=> Fumarate + Pyruvate (R01085, EC 3.7.1.5). Catalysed by acylpyruvate hydrolase: 122318646.
* Formate <=> CO2. Formate + NAD+ <=> H+ + CO2 + NADH (R00519, EC 1.17.1.9). Catalysed by formate dehydrogenase: 122302575, 122306842.
* S-(Hydroxymethyl)glutathione <=> S-Formylglutathione. S-(Hydroxymethyl)glutathione + NAD+ <=> S-Formylglutathione + NADH + H+ (R06983, EC 1.1.1.284). Catalysed by S-(hydroxymethyl)glutathione dehydrogenase / alcohol dehydrogenase: 122305411, 122306091, 122308771, 122308979, 122310965, 122310966, 122311315, 122313045, 122316516, 122316517, 122317995, 122318293, 122319100.
* S-Formylglutathione <=> Formate. S-Formylglutathione + H2O <=> Formate + Glutathione (R00527, EC 3.1.2.12). Catalysed by S-formylglutathione hydrolase: 122277276.
* D-Gluconic acid <=> 6-Phospho-D-gluconate. ATP + D-Gluconic acid <=> ADP + 6-Phospho-D-gluconate (R01737, EC 2.7.1.12). Catalysed by gluconokinase: 122309097.
* L-Aspartate 4-semialdehyde <=> (2S,4S)-4-Hydroxy-2,3,4,5-tetrahydrodipicolinate. L-Aspartate 4-semialdehyde + Pyruvate <=> (2S,4S)-4-Hydroxy-2,3,4,5-tetrahydrodipicolinate + H2O (R10147, EC 4.3.3.7). Catalysed by 4-hydroxy-tetrahydrodipicolinate synthase: 122286652, 122301227.
* Xanthine <=> Urate. Xanthine + NAD+ + H2O <=> Urate + NADH + H+ (R02103, EC 1.17.1.4). Catalysed by xanthine dehydrogenase/oxidase: 122294799.
* Urate <=> 5-Hydroxyisourate. Urate + Oxygen + H2O <=> 5-Hydroxyisourate + Hydrogen peroxide (R02106, EC 1.7.3.3). Catalysed by urate oxidase: 122291413.
* 5-Hydroxyisourate <=> 5-Hydroxy-2-oxo-4-ureido-2,5-dihydro-1H-imidazole-5-carboxylate. 5-Hydroxyisourate + H2O <=> 5-Hydroxy-2-oxo-4-ureido-2,5-dihydro-1H-imidazole-5-carboxylate (R06601, EC 3.5.2.17). Catalysed by hydroxyisourate hydrolase: 122315667.
* (S)-Allantoin <=> Allantoate. (S)-Allantoin + H2O <=> Allantoate (R02425, EC 3.5.2.5). Catalysed by allantoinase: 122276479.
* Urea <=> HCO3- + Ammonia. Urea + 2 H2O <=> HCO3- + 2 Ammonia (R13420, EC 3.5.1.5). Catalysed by urease: 122310774.
* Ammonia <=> L-Glutamine. ATP + L-Glutamate + Ammonia <=> ADP + Orthophosphate + L-Glutamine (R00253, EC 6.3.1.2). Catalysed by glutamine synthetase: 122274449, 122298485, 122300493, 122302912, 122307317, 122310845.
* (S)-Ureidoglycolate <=> Ammonia + CO2. (S)-Ureidoglycolate + H2O <=> Glyoxylate + 2 Ammonia + CO2 (R00469, EC 3.5.1.116). Catalysed by ureidoglycolate amidohydrolase: 122277469.
* Allantoate <=> (S)-Ureidoglycine. Allantoate + H2O <=> (S)-Ureidoglycine + Ammonia + CO2 (R02423, EC 3.5.3.9). Catalysed by allantoate deiminase: 122277435.
* (S)-Ureidoglycine <=> (S)-Ureidoglycolate. (S)-Ureidoglycine + H2O <=> (S)-Ureidoglycolate + Ammonia (R05554, EC 3.5.3.26). Catalysed by (S)-ureidoglycine aminohydrolase: 122281064.
* 1,3,7-Trimethyluric acid <=> 3,6,8-Trimethylallantoin. 1,3,7-Trimethyluric acid + Oxygen + 2 H2O <=> 3,6,8-Trimethylallantoin + CO2 + Hydrogen peroxide (R07981, EC 1.7.3.3). Catalysed by urate oxidase: 122291413.
* Acrylic acid <=> Acrylamide. Acrylic acid + Ammonia <=> Acrylamide + H2O (R05551, EC 3.5.1.4). Catalysed by amidase: 122311553, 122311554, 122311555, 122311556, 122311557, 122313125, 122314086, 122315210, 122315212.
* Sulfate <=> Adenylyl sulfate. ADP + Sulfate <=> Orthophosphate + Adenylyl sulfate (R00530, EC 2.7.7.5). Catalysed by sulfate adenylyltransferase (ADP) / adenylylsulfatase: 122280869, 122290044.
* 3'-Phosphoadenylyl sulfate <=> Adenylyl sulfate. 3'-Phosphoadenylyl sulfate + H2O <=> Adenylyl sulfate + Orthophosphate (R00508, EC 3.1.3.7). Catalysed by 3'(2'), 5'-bisphosphate nucleotidase: 122276555, 122279159, 122281984; 3'(2'), 5'-bisphosphate nucleotidase / inositol polyphosphate 1-phosphatase: 122303379.
* Sulfite <=> Sulfate. Sulfite + Oxygen + H2O <=> Sulfate + Hydrogen peroxide (R00533, EC 1.8.3.1). Catalysed by sulfite oxidase: 122302743.
* Sulfite <=> Adenylyl sulfate. AMP + Sulfite + Glutathione disulfide <=> Adenylyl sulfate + 2 Glutathione (R05717, EC 1.8.4.9). Catalysed by adenylyl-sulfate reductase (glutathione): 122276700, 122278091.
* S-Sulfanylglutathione <=> Sulfite. S-Sulfanylglutathione + Oxygen + H2O <=> Glutathione + Sulfite (R08678, EC 1.13.11.18). Catalysed by sulfur dioxygenase: 122304144.
* Methanethiol <=> Hydrogen sulfide. Methanethiol + Oxygen + H2O <=> Hydrogen sulfide + Formaldehyde + Hydrogen peroxide (R01851, EC 1.8.3.4). Catalysed by methanethiol oxidase: 122300238, 122300239, 122315698.
* Thiosulfate <=> Sulfite. Thiosulfate + Cyanide ion <=> Sulfite + Thiocyanate (R01931, EC 2.8.1.1). Catalysed by thiosulfate/3-mercaptopyruvate sulfurtransferase: 122281580.
* D-Glucose 1-phosphate <=> UDP-glucose. UTP + D-Glucose 1-phosphate <=> Diphosphate + UDP-glucose (R00289, EC 2.7.7.64, 2.7.7.9). Catalysed by UTP--glucose-1-phosphate uridylyltransferase: 122300113, 122302954, 122307728; UDP-sugar pyrophosphorylase: 122296207, 122299491.
* UDP-glucose <=> UDP-glucuronate. UDP-glucose + H2O + 2 NAD+ <=> UDP-glucuronate + 2 NADH + 2 H+ (R00286, EC 1.1.1.22). Catalysed by UDPglucose 6-dehydrogenase: 122281417, 122303083, 122307542, 122310874, 122313680.
* O-Phospho-L-serine <=> L-Serine. O-Phospho-L-serine + H2O <=> L-Serine + Orthophosphate (R00582, EC 3.1.3.3). Catalysed by phosphoserine phosphatase: 122282558.
* Ethanol <=> Acetaldehyde. Ethanol + NADP+ <=> Acetaldehyde + NADPH + H+ (R00746, EC 1.1.1.2). Catalysed by alcohol dehydrogenase (NADP+): 122275207, 122275843, 122277229, 122279401, 122309980.
* Ethanol <=> Acetaldehyde. Ethanol + NAD+ <=> Acetaldehyde + NADH + H+ (R00754, EC 1.1.1.1). Catalysed by alcohol dehydrogenase: 122280705, 122296249; S-(hydroxymethyl)glutathione dehydrogenase / alcohol dehydrogenase: 122305411, 122306091, 122308771, 122308979, 122310965, 122310966, 122311315, 122313045, 122316516, 122316517, 122317995, 122318293, 122319100; alcohol dehydrogenase class-P: 122295351, 122295352, 122295353, 122295354.
* D-Fructose 1-phosphate <=> Glycerone phosphate. D-Fructose 1-phosphate <=> Glycerone phosphate + D-Glyceraldehyde (R02568, EC 4.1.2.13). Catalysed by fructose-bisphosphate aldolase, class I: 122275793, 122278758, 122290037, 122310954, 122314257.
* alpha-D-Glucose <=> beta-D-Glucose (R01602, EC 5.1.3.3). Catalysed by aldose 1-epimerase: 122280759, 122296307, 122302481.
* beta-D-Glucose <=> beta-D-Glucose 6-phosphate. ATP + beta-D-Glucose <=> ADP + beta-D-Glucose 6-phosphate (R01600, EC 2.7.1.1). Catalysed by hexokinase: 122292353, 122293395, 122304481, 122308130, 122317285.
* alpha-D-Glucose <=> alpha-D-Glucose 6-phosphate. ATP + alpha-D-Glucose <=> ADP + alpha-D-Glucose 6-phosphate (R01786, EC 2.7.1.1). Catalysed by hexokinase: 122292353, 122293395, 122304481, 122308130, 122317285.
* D-Glucose 1-phosphate <=> alpha-D-Glucose 6-phosphate (R00959, EC 5.4.2.2). Catalysed by phosphoglucomutase: 122303178, 122309175.
* Benzoyl phosphate <=> Benzoate. Benzoyl phosphate + H2O <=> Benzoate + Orthophosphate (R01421, EC 3.6.1.7). Catalysed by acylphosphatase: 122275083, 122279652, 122279653.
* D-Glucuronate <=> D-Glucuronate 1-phosphate. ATP + D-Glucuronate <=> ADP + D-Glucuronate 1-phosphate (R01476, EC 2.7.1.43). Catalysed by glucuronokinase: 122302659, 122308512.
* D-Glucuronate 1-phosphate <=> UDP-glucuronate. UTP + D-Glucuronate 1-phosphate <=> Diphosphate + UDP-glucuronate (R01381, EC 2.7.7.64). Catalysed by UDP-sugar pyrophosphorylase: 122296207, 122299491.
* Pyridoxine <=> Pyridoxal. Pyridoxine + NADP+ <=> Pyridoxal + NADPH + H+ (R01708, EC 1.1.1.65). Catalysed by pyridoxine 4-dehydrogenase: 122310205.
* Pyridoxamine <=> Pyridoxal. Pyridoxamine + H2O + Oxygen <=> Pyridoxal + Ammonia + Hydrogen peroxide (R01710, EC 1.4.3.5). Catalysed by pyridoxamine 5'-phosphate oxidase: 122311496; pyridoxal 5'-phosphate synthase / NAD(P)H-hydrate epimerase: 122316566.
* Pyridoxine <=> Pyridoxal. Pyridoxine + Oxygen <=> Pyridoxal + Hydrogen peroxide (R01711, EC 1.4.3.5). Catalysed by pyridoxamine 5'-phosphate oxidase: 122311496; pyridoxal 5'-phosphate synthase / NAD(P)H-hydrate epimerase: 122316566.
* L-Homoserine <=> O-Phospho-L-homoserine. ATP + L-Homoserine <=> ADP + O-Phospho-L-homoserine (R01771, EC 2.7.1.39). Catalysed by homoserine kinase: 122308861, 122314414.
* O-Phospho-L-homoserine <=> L-Threonine. O-Phospho-L-homoserine + H2O <=> L-Threonine + Orthophosphate (R01466, EC 4.2.3.1). Catalysed by threonine synthase: 122281042, 122300930.
* L-Threonine <=> Glycine. L-Threonine <=> Glycine + Acetaldehyde (R00751, EC 4.1.2.48). Catalysed by threonine aldolase: 122315935.
* L-Homoserine <=> L-Aspartate 4-semialdehyde. L-Homoserine + NAD+ <=> L-Aspartate 4-semialdehyde + NADH + H+ (R01773, EC 1.1.1.3). Catalysed by bifunctional aspartokinase / homoserine dehydrogenase 1: 122302350, 122307790.
* L-Homoserine <=> L-Aspartate 4-semialdehyde. L-Homoserine + NADP+ <=> L-Aspartate 4-semialdehyde + NADPH + H+ (R01775, EC 1.1.1.3). Catalysed by bifunctional aspartokinase / homoserine dehydrogenase 1: 122302350, 122307790.
* Pectin <=> Pectate. Pectin + n H2O <=> n Methanol + Pectate (R02362, EC 3.1.1.11). Catalysed by pectinesterase: 122276723, 122279762, 122281295, 122288992, 122291201, 122291835, 122293299, 122293890, 122294661, 122294698, 122299922, 122300866, 122302433, 122304214, 122304454, 122306671, 122307150, 122307767, 122307857, 122308065, 122308331, 122308373, 122311494, 122312967, 122315026, 122315061, 122315117, 122316984, 122317105, 122317144, 122317190, 122317523, 122317958, 122319362, 122319366.
* Pectate <=> Digalacturonate. Pectate + H2O <=> Digalacturonate + Pectate (R02360, EC 3.2.1.15). Catalysed by polygalacturonase: 122277239, 122278256, 122278258, 122278661, 122281516, 122281517, 122281518, 122282487, 122292091, 122295179, 122300627, 122303151, 122303739, 122311887, 122317160, 122319393.
* Digalacturonate <=> D-Galacturonate. Digalacturonate + H2O <=> 2 D-Galacturonate (R07413, EC 3.2.1.67). Catalysed by galacturan 1,4-alpha-galacturonidase: 122278394, 122282838, 122289337, 122289338, 122294655, 122302645, 122305449, 122305450, 122305452, 122305453, 122305455, 122305799, 122305801, 122305802, 122306554, 122306556, 122307842, 122307864, 122307877, 122307914, 122308811, 122311503, 122316310, 122319415.
* Pectate <=> 4-(4-Deoxy-alpha-D-gluc-4-enuronosyl)-D-galacturonate. Pectate <=> 4-(4-Deoxy-alpha-D-gluc-4-enuronosyl)-D-galacturonate + Pectate (R02361, EC 4.2.2.2). Catalysed by pectate lyase: 122275408, 122278080, 122280115, 122280406, 122281181, 122281208, 122282828, 122288285, 122290483, 122300297, 122301268, 122301361, 122302491, 122302679, 122303723, 122307726, 122311529, 122311973, 122314101, 122316570.
* (S)-Lactate <=> Pyruvate. (S)-Lactate + NAD+ <=> Pyruvate + NADH + H+ (R00703, EC 1.1.1.27). Catalysed by L-lactate dehydrogenase: 122280633, 122290341.
* 6-Hydroxyhexanoic acid <=> Adipate semialdehyde. 6-Hydroxyhexanoic acid + NADP+ <=> Adipate semialdehyde + NADPH + H+ (R05231, EC 1.1.1.2). Catalysed by alcohol dehydrogenase (NADP+): 122275207, 122275843, 122277229, 122279401, 122309980.
* LL-2,6-Diaminoheptanedioate <=> meso-2,6-Diaminoheptanedioate (R02735, EC 5.1.1.7). Catalysed by diaminopimelate epimerase: 122276650.
* meso-2,6-Diaminoheptanedioate <=> L-Lysine. meso-2,6-Diaminoheptanedioate <=> L-Lysine + CO2 (R00451, EC 4.1.1.20). Catalysed by diaminopimelate decarboxylase: 122312980.
* 3-Hydroxy-3-(4-methylpent-3-en-1-yl)glutaryl-CoA <=> 7-Methyl-3-oxo-6-octenoyl-CoA. 3-Hydroxy-3-(4-methylpent-3-en-1-yl)glutaryl-CoA <=> 7-Methyl-3-oxo-6-octenoyl-CoA + Acetate (R08090, EC 4.1.3.4). Catalysed by hydroxymethylglutaryl-CoA lyase: 122277345, 122292469.
* (2E)-5-Methylhexa-2,4-dienoyl-CoA <=> 3-Hydroxy-5-methylhex-4-enoyl-CoA. (2E)-5-Methylhexa-2,4-dienoyl-CoA + H2O <=> 3-Hydroxy-5-methylhex-4-enoyl-CoA (R08093, EC 4.2.1.17). Catalysed by enoyl-CoA hydratase: 122317903.
* O-Phospho-L-serine <=> 3-Phosphonooxypyruvate. O-Phospho-L-serine + 2-Oxoglutarate <=> 3-Phosphonooxypyruvate + L-Glutamate (R04173, EC 2.6.1.52). Catalysed by phosphoserine aminotransferase: 122315383, 122319270.
* 2,3,4,5-Tetrahydrodipicolinate <=> (2S,4S)-4-Hydroxy-2,3,4,5-tetrahydrodipicolinate. 2,3,4,5-Tetrahydrodipicolinate + NAD+ + H2O <=> (2S,4S)-4-Hydroxy-2,3,4,5-tetrahydrodipicolinate + NADH + H+ (R04198, EC 1.17.1.8). Catalysed by 4-hydroxy-tetrahydrodipicolinate reductase: 122278827.
* 2,3,4,5-Tetrahydrodipicolinate <=> (2S,4S)-4-Hydroxy-2,3,4,5-tetrahydrodipicolinate. 2,3,4,5-Tetrahydrodipicolinate + NADP+ + H2O <=> (2S,4S)-4-Hydroxy-2,3,4,5-tetrahydrodipicolinate + NADPH + H+ (R04199, EC 1.17.1.8). Catalysed by 4-hydroxy-tetrahydrodipicolinate reductase: 122278827.
* Chloroacetaldehyde <=> Chloroacetic acid. Chloroacetaldehyde + NAD+ + H2O <=> Chloroacetic acid + NADH + H+ (R05286, EC 1.2.1.3). Catalysed by aldehyde dehydrogenase (NAD+): 122274256, 122281466, 122291245, 122295191, 122296368, 122303336, 122306131, 122307285, 122310789, 122313868.
* trans-3-Chloro-2-propene-1-ol <=> trans-3-Chloroallyl aldehyde. trans-3-Chloro-2-propene-1-ol + NAD+ <=> trans-3-Chloroallyl aldehyde + NADH + H+ (R05233, EC 1.1.1.1). Catalysed by alcohol dehydrogenase: 122280705, 122296249; S-(hydroxymethyl)glutathione dehydrogenase / alcohol dehydrogenase: 122305411, 122306091, 122308771, 122308979, 122310965, 122310966, 122311315, 122313045, 122316516, 122316517, 122317995, 122318293, 122319100.
* trans-3-Chloroallyl aldehyde <=> trans-3-Chloroacrylic acid. trans-3-Chloroallyl aldehyde + H2O <=> trans-3-Chloroacrylic acid + 2 H+ (R05237, EC 1.2.1.3). Catalysed by aldehyde dehydrogenase (NAD+): 122274256, 122281466, 122291245, 122295191, 122296368, 122303336, 122306131, 122307285, 122310789, 122313868.
* cis-3-Chloro-2-propene-1-ol <=> cis-3-Chloroallyl aldehyde. cis-3-Chloro-2-propene-1-ol + NAD+ <=> cis-3-Chloroallyl aldehyde + NADH + H+ (R05234, EC 1.1.1.1). Catalysed by alcohol dehydrogenase: 122280705, 122296249; S-(hydroxymethyl)glutathione dehydrogenase / alcohol dehydrogenase: 122305411, 122306091, 122308771, 122308979, 122310965, 122310966, 122311315, 122313045, 122316516, 122316517, 122317995, 122318293, 122319100.
* cis-3-Chloroallyl aldehyde <=> cis-3-Chloroacrylic acid. cis-3-Chloroallyl aldehyde + H2O <=> cis-3-Chloroacrylic acid + 2 H+ (R05238, EC 1.2.1.3). Catalysed by aldehyde dehydrogenase (NAD+): 122274256, 122281466, 122291245, 122295191, 122296368, 122303336, 122306131, 122307285, 122310789, 122313868.
* 1-Hydroxymethylnaphthalene <=> 1-Naphthaldehyde. 1-Hydroxymethylnaphthalene + NAD+ <=> 1-Naphthaldehyde + NADH + H+ (R06917, EC 1.1.1.1). Catalysed by alcohol dehydrogenase: 122280705, 122296249; S-(hydroxymethyl)glutathione dehydrogenase / alcohol dehydrogenase: 122305411, 122306091, 122308771, 122308979, 122310965, 122310966, 122311315, 122313045, 122316516, 122316517, 122317995, 122318293, 122319100.
* (2-Naphthyl)methanol <=> 2-Naphthaldehyde. (2-Naphthyl)methanol + NAD+ <=> 2-Naphthaldehyde + NADH + H+ (R06927, EC 1.1.1.1). Catalysed by alcohol dehydrogenase: 122280705, 122296249; S-(hydroxymethyl)glutathione dehydrogenase / alcohol dehydrogenase: 122305411, 122306091, 122308771, 122308979, 122310965, 122310966, 122311315, 122313045, 122316516, 122316517, 122317995, 122318293, 122319100.
* 2-Phenylacetamide <=> Phenylacetic acid. 2-Phenylacetamide + H2O <=> Phenylacetic acid + Ammonia (R02540, EC 3.5.1.4). Catalysed by amidase: 122311553, 122311554, 122311555, 122311556, 122311557, 122313125, 122314086, 122315210, 122315212.
* Benzamide <=> Benzoate. Benzamide + H2O <=> Benzoate + Ammonia (R05590, EC 3.5.1.4). Catalysed by amidase: 122311553, 122311554, 122311555, 122311556, 122311557, 122313125, 122314086, 122315210, 122315212.
* (R)-Lactate <=> Methylglyoxal. (R)-Lactate <=> Methylglyoxal + H2O (R09796, EC 4.2.1.130). Catalysed by D-lactate dehydratase: 122302983, 122302984.

Other genes on the map
* 122302261: probable isoprenylcysteine alpha-carbonyl methylesterase ICMEL2 isoform X1 [K15889; EC 3.1.1.-]
* 122310779: probable isoprenylcysteine alpha-carbonyl methylesterase ICMEL2 [K15889; EC 3.1.1.-]
* 122313527: probable isoprenylcysteine alpha-carbonyl methylesterase ICMEL2 isoform X1 [K15889; EC 3.1.1.-]

Modules complete in this genome
* Pentose phosphate pathway (Pentose phosphate cycle) (M00004)
* Pentose phosphate pathway, oxidative phase, glucose-6P => ribulose-5P (M00006)
* Pentose phosphate pathway, non-oxidative phase, fructose-6P => ribose-5P (M00007)
* C4-dicarboxylic acid cycle, phosphoenolpyruvate carboxykinase type (M00170)
* C4-dicarboxylic acid cycle, NAD - malic enzyme type (M00171)
* C4-dicarboxylic acid cycle, NADP - malic enzyme type (M00172)
* Assimilatory nitrate reduction, nitrate => ammonia (M00531)
* CAM (Crassulacean acid metabolism), dark (M00168)
* CAM (Crassulacean acid metabolism), light (M00169)
